One subsystem of 1262805.0 (lanl/friendlyNets), a genome-scale metabolic model of Clostridium sp. CAG:43: 55 reactions and 34 genes.
The model file names no subsystems; reactions are grouped by the subsystem or pathway that their identifiers have in BiGG, VMH, KEGG or MetaCyc, so a group may be only a fragment of its pathway.

1. ATP:CMP phosphotransferase, EC 2.7.4.14, 2.7.4.25
   ATP + CMP + H+ ⇌ ADP + CDP  (cytosol)
   Genes: CDD59514.1 or CDD54597.1 or CDD60066.1 or CDD58681.1 or CDD59815.1

2. 2'-Deoxycytidine diphosphate:oxidized-thioredoxin 2'-oxidoreductase, EC 1.17.4.1
   CDP + trdrd → H2O + dCDP + trdox  (cytosol)

3. ATP:dCMP phosphotransferase, EC 2.7.4.14, 2.7.4.25
   dCMP + ATP + H+ ⇌ dCDP + ADP  (cytosol)
   Genes: CDD59514.1 or CDD54597.1 or CDD60066.1 or CDD58681.1 or CDD59815.1

4. dCTP:cytidine 5'-phosphotransferase, EC 2.7.1.48
   dCTP + Cytidine ⇌ CMP + H+ + dCDP  (cytosol)
   Genes: CDD58622.1 or CDD56022.1

5. dCTP:uridine 5'-phosphotransferase, EC 2.7.1.48
   Uridine + dCTP ⇌ H+ + UMP + dCDP  (cytosol)
   Genes: CDD58622.1 or CDD56022.1

6. dATP:uridine 5'-phosphotransferase, EC 2.7.1.48
   dATP + Uridine ⇌ dADP + H+ + UMP  (cytosol)
   Genes: CDD58622.1 or CDD56022.1

7. Uridine 5'-monophosphate phosphohydrolase, EC 3.1.3.5
   H2O + UMP → Phosphate + Uridine  (cytosol)
   Genes: CDD58110.1

8. dTTP:uridine 5'-phosphotransferase, EC 2.7.1.48
   Uridine + TTP → H+ + UMP + dTDP  (cytosol)
   Genes: CDD58622.1 or CDD56022.1

9. dGTP:uridine 5'-phosphotransferase, EC 2.7.1.48
   dGTP + Uridine ⇌ H+ + UMP + dGDP  (cytosol)
   Genes: CDD58622.1 or CDD56022.1

10. ATP:UMP phosphotransferase, EC 2.7.4.14, 2.7.4.22, 2.7.4.4
   ATP + H+ + UMP ⇌ ADP + UDP  (cytosol)
   Genes: CDD58727.1

11. dUTP:uridine 5'-phosphotransferase, EC 2.7.1.48
   Uridine + dUTP ⇌ H+ + UMP + dUDP  (cytosol)
   Genes: CDD58622.1 or CDD56022.1

12. ITP:uridine 5'-phosphotransferase, EC 2.7.1.48
   ITP + Uridine ⇌ H+ + IDP + UMP  (cytosol)
   Genes: CDD58622.1

13. ITP:cytidine 5'-phosphotransferase, EC 2.7.1.48
   ITP + Cytidine ⇌ IDP + CMP + H+  (cytosol)
   Genes: CDD58622.1

14. dUTP:cytidine 5'-phosphotransferase, EC 2.7.1.48
   dUTP + Cytidine ⇌ dUDP + CMP + H+  (cytosol)
   Genes: CDD58622.1 or CDD56022.1

15. dGTP:cytidine 5'-phosphotransferase, EC 2.7.1.48
   dGTP + Cytidine ⇌ CMP + H+ + dGDP  (cytosol)
   Genes: CDD58622.1 or CDD56022.1

16. ATP:dTDP phosphotransferase, EC 2.7.4.6
   ATP + dTDP → ADP + TTP  (cytosol)

17. dTTP:cytidine 5'-phosphotransferase, EC 2.7.1.48
   TTP + Cytidine → CMP + H+ + dTDP  (cytosol)
   Genes: CDD58622.1 or CDD56022.1

18. UTP:uridine 5'-phosphotransferase, EC 2.7.1.48
   UTP + Uridine → UDP + H+ + UMP  (cytosol)
   Genes: CDD58622.1 or CDD56022.1

19. Uridine ribohydrolase, EC 3.2.2.3, 3.2.2.8
   H2O + Uridine ⇌ Uracil + D-Ribose  (cytosol)
   Genes: CDD56289.1

20. UMP:diphosphate phospho-alpha-D-ribosyltransferase, EC 2.4.2.9
   Uracil + PRPP → PPi + H+ + UMP  (cytosol)
   Genes: CDD59985.1

21. Uridine:phosphate alpha-D-ribosyltransferase, EC 2.4.2.2, 2.4.2.3
   Phosphate + Uridine ⇌ Uracil + Ribose 1-phosphate  (cytosol)
   Genes: CDD58361.1 or CDD56892.1

22. deoxyuridine:orthophosphate 2-deoxy-D-ribosyltransferase, EC 2.4.2.1, 2.4.2.23, 2.4.2.3
   Phosphate + Deoxyuridine ⇌ Uracil + deoxyribose-1-phosphate  (cytosol)
   Genes: CDD54986.1 or CDD54985.1

23. Cytidine ribohydrolase, EC 3.2.2.3, 3.2.2.8
   H2O + Cytidine ⇌ D-Ribose + Cytosine  (cytosol)
   Genes: CDD56289.1

24. GTP:uridine 5'-phosphotransferase, EC 2.7.1.48
   GTP + Uridine → GDP + H+ + UMP  (cytosol)
   Genes: CDD58622.1

25. ATP:uridine 5'-phosphotransferase, EC 2.7.1.48
   ATP + Uridine → ADP + H+ + UMP  (cytosol)
   Genes: CDD58622.1

26. dATP:cytidine 5'-phosphotransferase, EC 2.7.1.48
   dATP + Cytidine ⇌ CMP + H+ + dADP  (cytosol)
   Genes: CDD58622.1 or CDD56022.1

27. NADPH:oxidized-thioredoxin oxidoreductase, EC 1.6.4.5, 1.8.1.9
   NADPH + H+ + trdox ⇌ NADP + trdrd  (cytosol)
   Genes: CDD59163.1 or CDD59303.1

28. 2'-Deoxyuridine 5'-triphosphate:oxydized-thioredoxin 2'-oxidoreductase, EC 1.17.4.2
   trdrd + CTP → trdox + H2O + dCTP  (cytosol)
   Genes: CDD54857.1

29. 2'-Deoxyuridine 5'-triphosphate:oxydized-thioredoxin 2'-oxidoreductase, EC 1.17.4.2
   UTP + trdrd → H2O + dUTP + trdox  (cytosol)
   Genes: CDD54857.1

30. dUTP nucleotidohydrolase, EC 3.6.1.19, 3.6.1.23
   H2O + dUTP → PPi + 2 H+ + dUMP  (cytosol)
   Genes: CDD56251.1

31. 2'-Deoxyuridine 5'-monophosphate phosphohydrolase, EC 3.1.3.5
   H2O + dUMP → Phosphate + Deoxyuridine  (cytosol)
   Genes: CDD58110.1

32. 5,10-Methylenetetrahydrofolate:dUMP C-methyltransferase, EC 2.1.1.45
   5-10-Methylenetetrahydrofolate + dUMP → dTMP + Dihydrofolate  (cytosol)

33. Thymidylate 5'-phosphohydrolase, EC 3.1.3.35, 3.1.3.5
   dTMP + H2O → Thymidine + Phosphate  (cytosol)
   Genes: CDD58110.1

34. ATP:dTMP phosphotransferase, EC 2.7.4.12, 2.7.4.13, 2.7.4.9
   ATP + H+ + dTMP → ADP + dTDP  (cytosol)

35. ATP:CDP phosphotransferase, EC 2.7.4.6
   ATP + CDP → ADP + CTP  (cytosol)

36. CTP diphosphohydrolase (diphosphate-forming), EC 3.6.1.-, 3.6.1.65, 3.6.1.8
   H2O + CTP → PPi + CMP + 2 H+  (cytosol)
   Genes: CDD55185.1

37. 2'-Deoxycytidine 5'-monophosphate phosphohydrolase, EC 3.1.3.-, 3.1.3.5
   H2O + dCMP → Deoxycytidine + Phosphate  (cytosol)
   Genes: CDD58110.1

38. Deoxycytidine aminohydrolase, EC 3.5.4.14, 3.5.4.5
   H2O + H+ + Deoxycytidine → Deoxyuridine + NH3  (cytosol)
   Genes: CDD56890.1

39. dCMP aminohydrolase, EC 3.5.4.12
   H2O + H+ + dCMP → dUMP + NH3  (cytosol)
   Genes: CDD59244.1

40. (S)-Dihydroorotate amidohydrolase, EC 3.5.2.3
   S-Dihydroorotate + H2O ⇌ N-Carbamoyl-L-aspartate + H+  (cytosol)
   Genes: CDD59217.1

41. Cytidine-5'-monophosphate phosphohydrolase, EC 3.1.3.5, 3.1.3.91
   H2O + CMP → Phosphate + Cytidine  (cytosol)
   Genes: CDD58110.1

42. GTP:cytidine 5'-phosphotransferase, EC 2.7.1.-, 2.7.1.48
   GTP + Cytidine → GDP + CMP + H+  (cytosol)
   Genes: CDD58622.1

43. ATP:cytidine 5'-phosphotransferase, EC 2.7.1.-, 2.7.1.213, 2.7.1.48
   ATP + Cytidine → ADP + CMP + H+  (cytosol)
   Genes: CDD58622.1

44. UTP:cytidine 5'-phosphotransferase, EC 2.7.1.48
   UTP + Cytidine → UDP + CMP + H+  (cytosol)
   Genes: CDD58622.1

45. Cytidine aminohydrolase, EC 3.5.4.5
   H2O + H+ + Cytidine → NH3 + Uridine  (cytosol)
   Genes: CDD56890.1

46. P1,P4-bis(5'-uridyl)-tetraphosphate uridylohydrolase, EC 3.6.1.17
   UppppU + H2O → UTP + H+ + UMP  (cytosol)
   Genes: CDD58561.1

47. Uridine triphosphate pyrophosphohydrolase, EC 3.6.1.19, 3.6.1.8
   H2O + UTP → PPi + 2 H+ + UMP  (cytosol)
   Genes: CDD55185.1

48. UTP:L-glutamine amido-ligase (ADP-forming), EC 6.3.4.2
   H2O + ATP + L-Glutamine + UTP → ADP + Phosphate + L-Glutamate + CTP + 2 H+  (cytosol)
   Genes: CDD54727.1

49. UTP:ammonia ligase(ADP-forming), EC 6.3.4.2
   ATP + NH3 + UTP → ADP + Phosphate + CTP + 2 H+  (cytosol)
   Genes: CDD54727.1

50. hydrogen-carbonate:L-glutamine amido-ligase (ADP-forming, carbamate-phosphorylating), EC 6.3.5.5
   H2O + 2 ATP + L-Glutamine + H2CO3 → 2 ADP + Phosphate + L-Glutamate + 2 H+ + Carbamoylphosphate  (cytosol)
   Genes: (CDD57518.1 or CDD54728.1) and CDD54729.1

51. Carbamoyl-phosphate:L-aspartate carbamoyltransferase, EC 2.1.3.2
   L-Aspartate + Carbamoylphosphate → Phosphate + H+ + N-Carbamoyl-L-aspartate  (cytosol)
   Genes: CDD56028.1 or CDD56029.1

52. (S)-dihydroorotate:NAD+ oxidoreductase, EC 1.3.1.14, 1.3.3.2
   NAD + S-Dihydroorotate ⇌ NADH + H+ + Orotate  (cytosol)
   Genes: CDD55094.1 or CDD55095.1

53. Orotidine-5'-phosphate:diphosphate phospho-alpha-D-ribosyl-transferase, EC 2.4.2.10
   Orotate + PRPP → PPi + H+ + Orotidylic acid  (cytosol)
   Genes: CDD55096.1

54. orotidine-5'-phosphate carboxy-lyase (UMP-forming), EC 4.1.1.23
   Orotidylic acid + H+ → UMP + CO2  (cytosol)
   Genes: CDD55093.1

55. ATP:UDP phosphotransferase, EC 2.7.4.6
   ATP + UDP → ADP + UTP  (cytosol)

Subsystem: Pyrimidine metabolism